Galactose metabolism in Homo sapiens
Subsystem of ecModel (SysBioChalmers/EnzymeConstrained_humanModels), a genome-scale metabolic model of Homo sapiens. It holds 54 reactions and 22 genes.

1. (arm) (arm_HMR_4303)
   H2O + sucrose -> pmet_HMR_4303  (extracellular)
   Genes: GAA or GANC

2. (No1) (HMR_4303No1)
   3.2873e-07 prot_P10253 + pmet_HMR_4303 -> fructose + glucose  (extracellular)
   Genes: GAA

3. (No2) (HMR_4303No2)
   3.2873e-07 prot_Q8TET4 + pmet_HMR_4303 -> fructose + glucose  (extracellular)
   Genes: GANC

4. (arm) (arm_HMR_4416)
   galactosylglycerol + H2O -> pmet_HMR_4416  (extracellular)
   Genes: GLA or GLB1 or RPL36A

5. (No1) (HMR_4416No1)
   pmet_HMR_4416 + 2.7778e-11 prot_P06280 -> galactose + glycerol  (extracellular)
   Genes: GLA

6. (No2) (HMR_4416No2)
   pmet_HMR_4416 + 1.9069e-06 prot_P16278 -> galactose + glycerol  (extracellular)
   Genes: GLB1

7. (No3) (HMR_4416No3)
   pmet_HMR_4416 + 2.7778e-11 prot_P83881 -> galactose + glycerol  (extracellular)
   Genes: RPL36A

8. (arm) (arm_HMR_7674)
   glucose + UDP-galactose -> pmet_HMR_7674  (Golgi apparatus)
   Genes: B4GALT1 or B4GALT2

9. (No1) (HMR_7674No1)
   pmet_HMR_7674 [Golgi apparatus] + 5.4616e-08 prot_P15291 [extracellular] -> H+ [Golgi apparatus] + lactose [Golgi apparatus] + UDP [Golgi apparatus]
   Genes: B4GALT1

10. (No2) (HMR_7674No2)
   pmet_HMR_7674 [Golgi apparatus] + 5.4616e-08 prot_O60909 [extracellular] -> H+ [Golgi apparatus] + lactose [Golgi apparatus] + UDP [Golgi apparatus]
   Genes: B4GALT2

11. (No1) (HMR_8761No1)
   ATP [cytosol] + D-tagatose [cytosol] + 2.5025e-05 prot_P50053 [extracellular] -> ADP [cytosol] + D-tagatose-6-phosphate [cytosol] + H+ [cytosol]
   Genes: KHK

12. (arm) (arm_HMR_4775)
   D-tagatose-6-phosphate + ITP -> pmet_HMR_4775  (cytosol)
   Genes: PFKP or PFKL or PFKM

13. (No1) (HMR_4775No1)
   7.7809e-07 prot_Q01813 [extracellular] + pmet_HMR_4775 [cytosol] -> H+ [cytosol] + IDP [cytosol] + tagatose-1,6-bisphosphate [cytosol]
   Genes: PFKP

14. (reversible) (arm) (arm_HMR_4775_REV)
   H+ + IDP + tagatose-1,6-bisphosphate -> pmet_HMR_4775_REV  (cytosol)
   Genes: PFKP or PFKL or PFKM

15. (reversible) (No1) (HMR_4775_REVNo1)
   7.7809e-07 prot_Q01813 [extracellular] + pmet_HMR_4775_REV [cytosol] -> D-tagatose-6-phosphate [cytosol] + ITP [cytosol]
   Genes: PFKP

16. (arm) (arm_HMR_8762)
   D-tagatose-6-phosphate -> pmet_HMR_8762  (cytosol)
   Genes: ALDOC or ALDOA or LOC112694756

17. (No1) (HMR_8762No1)
   4.6529e-06 prot_P09972 [extracellular] + pmet_HMR_8762 [cytosol] -> DHAP [cytosol] + glyceraldehyde [cytosol]
   Genes: ALDOC

18. (reversible) (arm) (arm_HMR_8762_REV)
   DHAP + glyceraldehyde -> pmet_HMR_8762_REV  (cytosol)
   Genes: ALDOC or ALDOA or LOC112694756

19. (reversible) (No1) (HMR_8762_REVNo1)
   4.6529e-06 prot_P09972 [extracellular] + pmet_HMR_8762_REV [cytosol] -> D-tagatose-6-phosphate [cytosol]
   Genes: ALDOC

20. (reversible) (arm) (arm_HMR_4774_REV)
   CTP + D-tagatose-6-phosphate -> pmet_HMR_4774_REV  (cytosol)
   Genes: PFKP or PFKL or PFKM

21. (reversible) (No1) (HMR_4774_REVNo1)
   7.7809e-07 prot_Q01813 [extracellular] + pmet_HMR_4774_REV [cytosol] -> CDP [cytosol] + H+ [cytosol] + tagatose-1,6-bisphosphate [cytosol]
   Genes: PFKP

22. (arm) (arm_HMR_4774)
   CDP + H+ + tagatose-1,6-bisphosphate -> pmet_HMR_4774  (cytosol)
   Genes: PFKP or PFKL or PFKM

23. (No1) (HMR_4774No1)
   7.7809e-07 prot_Q01813 [extracellular] + pmet_HMR_4774 [cytosol] -> CTP [cytosol] + D-tagatose-6-phosphate [cytosol]
   Genes: PFKP

24. (No2) (HMR_4774No2)
   7.7809e-07 prot_P17858 [extracellular] + pmet_HMR_4774 [cytosol] -> CTP [cytosol] + D-tagatose-6-phosphate [cytosol]
   Genes: PFKL

25. (No3) (HMR_4774No3)
   7.7809e-07 prot_P08237 [extracellular] + pmet_HMR_4774 [cytosol] -> CTP [cytosol] + D-tagatose-6-phosphate [cytosol]
   Genes: PFKM

26. (reversible) (No2) (HMR_4774_REVNo2)
   7.7809e-07 prot_P17858 [extracellular] + pmet_HMR_4774_REV [cytosol] -> CDP [cytosol] + H+ [cytosol] + tagatose-1,6-bisphosphate [cytosol]
   Genes: PFKL

27. (reversible) (No3) (HMR_4774_REVNo3)
   7.7809e-07 prot_P08237 [extracellular] + pmet_HMR_4774_REV [cytosol] -> CDP [cytosol] + H+ [cytosol] + tagatose-1,6-bisphosphate [cytosol]
   Genes: PFKM

28. (reversible) (No2) (HMR_8762_REVNo2)
   4.6529e-06 prot_P04075 [extracellular] + pmet_HMR_8762_REV [cytosol] -> D-tagatose-6-phosphate [cytosol]
   Genes: ALDOA

29. (No2) (HMR_8762No2)
   4.6529e-06 prot_P04075 [extracellular] + pmet_HMR_8762 [cytosol] -> DHAP [cytosol] + glyceraldehyde [cytosol]
   Genes: ALDOA

30. (reversible) (No2) (HMR_4775_REVNo2)
   7.7809e-07 prot_P17858 [extracellular] + pmet_HMR_4775_REV [cytosol] -> D-tagatose-6-phosphate [cytosol] + ITP [cytosol]
   Genes: PFKL

31. (reversible) (No3) (HMR_4775_REVNo3)
   7.7809e-07 prot_P08237 [extracellular] + pmet_HMR_4775_REV [cytosol] -> D-tagatose-6-phosphate [cytosol] + ITP [cytosol]
   Genes: PFKM

32. (No2) (HMR_4775No2)
   7.7809e-07 prot_P17858 [extracellular] + pmet_HMR_4775 [cytosol] -> H+ [cytosol] + IDP [cytosol] + tagatose-1,6-bisphosphate [cytosol]
   Genes: PFKL

33. (No3) (HMR_4775No3)
   7.7809e-07 prot_P08237 [extracellular] + pmet_HMR_4775 [cytosol] -> H+ [cytosol] + IDP [cytosol] + tagatose-1,6-bisphosphate [cytosol]
   Genes: PFKM

34. Ketohexokinase (D-Tagatose) (No1) (KHK3No1)
   ATP [cytosol] + D-tagatose [cytosol] + 2.5025e-05 prot_P50053 [extracellular] -> ADP [cytosol] + H+ [cytosol] + D-Tagatose 1-Phosphate [cytosol]
   Genes: KHK

35. (No1) (HMR_3944No1)
   glucose-1-phosphate [cytosol] + H+ [cytosol] + UTP [cytosol] + 2.9728e-06 prot_Q16851 [extracellular] -> PPi [cytosol] + UDP-glucose [cytosol]
   Genes: UGP2

36. (No1) (HMR_4132No1)
   galactose-1-phosphate [cytosol] + UDP-glucose [cytosol] + 2.8345e-06 prot_P07902 [extracellular] -> glucose-1-phosphate [cytosol] + UDP-galactose [cytosol]
   Genes: GALT

37. (No1) (HMR_4131No1)
   glucose-1-phosphate [cytosol] + UDP-galactose [cytosol] + 9.8155e-07 prot_P07902 [extracellular] -> alpha-D-galactose-1-phosphate [cytosol] + UDP-glucose [cytosol]
   Genes: GALT

38. (No1) (HMR_8767No1)
   alpha-D-galactose-1-phosphate [cytosol] + H+ [cytosol] + UTP [cytosol] + 2.8345e-06 prot_P07902 [extracellular] -> PPi [cytosol] + UDP-galactose [cytosol]
   Genes: GALT

39. (No1) (HMR_4128No1)
   UDP-galactose [cytosol] + 4.4587e-09 prot_Q14376 [extracellular] -> UDP-glucose [cytosol]
   Genes: GALE

40. (reversible) (No1) (HMR_4128_REVNo1)
   UDP-glucose [cytosol] + 4.4587e-09 prot_Q14376 [extracellular] -> UDP-galactose [cytosol]
   Genes: GALE

41. (reversible) (No1) (HMR_4131_REVNo1)
   alpha-D-galactose-1-phosphate [cytosol] + UDP-glucose [cytosol] + 2.8345e-06 prot_P07902 [extracellular] -> glucose-1-phosphate [cytosol] + UDP-galactose [cytosol]
   Genes: GALT

42. (arm) (arm_HMR_4130)
   ATP + galactose -> pmet_HMR_4130  (cytosol)
   Genes: GALK1 or GALK2

43. (No1) (HMR_4130No1)
   pmet_HMR_4130 [cytosol] + 3.1928e-05 prot_P51570 [extracellular] -> ADP [cytosol] + alpha-D-galactose-1-phosphate [cytosol] + H+ [cytosol]
   Genes: GALK1

44. (No2) (HMR_4130No2)
   pmet_HMR_4130 [cytosol] + 0.00011111 prot_Q01415 [extracellular] -> ADP [cytosol] + alpha-D-galactose-1-phosphate [cytosol] + H+ [cytosol]
   Genes: GALK2

45. (arm) (arm_HMR_4414)
   ATP + galactose -> pmet_HMR_4414  (cytosol)
   Genes: GALK1 or GALK2 or FAM227B

46. (No1) (HMR_4414No1)
   3.1928e-05 prot_P51570 [extracellular] + pmet_HMR_4414 [cytosol] -> ADP [cytosol] + galactose-1-phosphate [cytosol] + H+ [cytosol]
   Genes: GALK1

47. (No2) (HMR_4414No2)
   0.00011111 prot_Q01415 [extracellular] + pmet_HMR_4414 [cytosol] -> ADP [cytosol] + galactose-1-phosphate [cytosol] + H+ [cytosol]
   Genes: GALK2

48. (No3) (HMR_4414No3)
   pmet_HMR_4414 [cytosol] + 3.1928e-05 prot_Q96M60 [extracellular] -> ADP [cytosol] + galactose-1-phosphate [cytosol] + H+ [cytosol]
   Genes: FAM227B

49. (arm) (arm_HMR_8766)
   galactose + H+ + NADPH -> pmet_HMR_8766  (cytosol)
   Genes: AKR1B1 or AKR1B10

50. (No1) (HMR_8766No1)
   pmet_HMR_8766 [cytosol] + 1.9425e-06 prot_P15121 [extracellular] -> galactitol [cytosol] + NADP+ [cytosol]
   Genes: AKR1B1

51. (reversible) (arm) (arm_HMR_8766_REV)
   galactitol + NADP+ -> pmet_HMR_8766_REV  (cytosol)
   Genes: AKR1B1 or AKR1B10

52. (reversible) (No1) (HMR_8766_REVNo1)
   1.9425e-06 prot_P15121 [extracellular] + pmet_HMR_8766_REV [cytosol] -> galactose [cytosol] + H+ [cytosol] + NADPH [cytosol]
   Genes: AKR1B1

53. (reversible) (No2) (HMR_8766_REVNo2)
   1.1067e-06 prot_O60218 [extracellular] + pmet_HMR_8766_REV [cytosol] -> galactose [cytosol] + H+ [cytosol] + NADPH [cytosol]
   Genes: AKR1B10

54. (No2) (HMR_8766No2)
   pmet_HMR_8766 [cytosol] + 1.5518e-06 prot_O60218 [extracellular] -> galactitol [cytosol] + NADP+ [cytosol]
   Genes: AKR1B10